A KEGG organism pathway
Organism: Synechococcus sp. CC9605 (Prokaryotes > Bacteria > Cyanobacteriota > Synechococcus)
Genes are placed on KEGG's reference pathway by orthology. The organism may not use every step.

Reaction sequence 1
1) GTP => Formamidopyrimidine nucleoside triphosphate. GTP + H2O <=> Formamidopyrimidine nucleoside triphosphate (R00428, EC 3.5.4.16). Catalysed by GTP cyclohydrolase IA: Syncc9605_0732.
2) Formamidopyrimidine nucleoside triphosphate => 2,5-Diaminopyrimidine nucleoside triphosphate. Formamidopyrimidine nucleoside triphosphate + H2O <=> 2,5-Diaminopyrimidine nucleoside triphosphate + Formate (R05046, EC 3.5.4.16). Catalysed by GTP cyclohydrolase IA: Syncc9605_0732.
3) 2,5-Diaminopyrimidine nucleoside triphosphate <=> 2,5-Diamino-6-(5'-triphosphoryl-3',4'-trihydroxy-2'-oxopentyl)-amino-4-oxopyrimidine (R05048, EC 3.5.4.16). Catalysed by GTP cyclohydrolase IA: Syncc9605_0732.
4) 2,5-Diamino-6-(5'-triphosphoryl-3',4'-trihydroxy-2'-oxopentyl)-amino-4-oxopyrimidine => 7,8-Dihydroneopterin 3'-triphosphate. 7,8-Dihydroneopterin 3'-triphosphate + H2O <=> 2,5-Diamino-6-(5'-triphosphoryl-3',4'-trihydroxy-2'-oxopentyl)-amino-4-oxopyrimidine (R04639, EC 3.5.4.16). Catalysed by GTP cyclohydrolase IA: Syncc9605_0732.
5) 7,8-Dihydroneopterin 3'-triphosphate => 6-Carboxy-5,6,7,8-tetrahydropterin. 7,8-Dihydroneopterin 3'-triphosphate + H2O <=> 6-Carboxy-5,6,7,8-tetrahydropterin + Acetaldehyde + Triphosphate (R09959, EC 4.1.2.50). Catalysed by 6-pyruvoyltetrahydropterin/6-carboxytetrahydropterin synthase: Syncc9605_2344, Syncc9605_1005.
6) 6-Carboxy-5,6,7,8-tetrahydropterin => 7-Carboxy-7-carbaguanine. 6-Carboxy-5,6,7,8-tetrahydropterin <=> 7-Carboxy-7-carbaguanine + Ammonia (R10002, EC 4.3.99.3). Catalysed by 7-carboxy-7-deazaguanine synthase: Syncc9605_2599.
7) 7-Carboxy-7-carbaguanine => 7-Cyano-7-carbaguanine. 2 ATP + Ammonia + 7-Carboxy-7-carbaguanine <=> 2 AMP + 2 Diphosphate + 7-Cyano-7-carbaguanine (R09978, EC 6.3.4.20). Catalysed by 7-cyano-7-deazaguanine synthase: Syncc9605_2602.
8) 7-Cyano-7-carbaguanine => 7-Aminomethyl-7-carbaguanine. 7-Aminomethyl-7-carbaguanine + 2 NADP+ <=> 7-Cyano-7-carbaguanine + 2 NADPH + 2 H+ (R07605, EC 1.7.1.13). Catalysed by 7-cyano-7-deazaguanine reductase: Syncc9605_2205.

Reaction sequence 2
1) GTP => (8S)-3',8-Cyclo-7,8-dihydroguanosine 5'-triphosphate. GTP + S-Adenosyl-L-methionine + Reduced acceptor <=> (8S)-3',8-Cyclo-7,8-dihydroguanosine 5'-triphosphate + 5'-Deoxyadenosine + L-Methionine + Acceptor (R09394, EC 4.1.99.22). Catalysed by GTP 3',8-cyclase: Syncc9605_2640.
2) (8S)-3',8-Cyclo-7,8-dihydroguanosine 5'-triphosphate => Precursor Z. (8S)-3',8-Cyclo-7,8-dihydroguanosine 5'-triphosphate + H2O <=> Precursor Z + Diphosphate (R11372, EC 4.6.1.17). Catalysed by cyclic pyranopterin monophosphate synthase: Syncc9605_2648.
3) Precursor Z => Molybdopterin. Precursor Z + 2 Thiocarboxy-[sulfur-carrier protein] <=> Molybdopterin + 2 Sulfur-carrier protein (R09395, EC 2.8.1.12). Catalysed by molybdopterin synthase catalytic subunit: Syncc9605_2652.
4) Molybdopterin => Adenylated molybdopterin. ATP + Molybdopterin <=> Diphosphate + Adenylated molybdopterin (R09726, EC 2.7.7.75). Catalysed by molybdopterin adenylyltransferase: Syncc9605_2653.
5) Adenylated molybdopterin => Molybdoenzyme molybdenum cofactor. Adenylated molybdopterin + Molybdate <=> Molybdoenzyme molybdenum cofactor + AMP + H2O (R09735, EC 2.10.1.1). Catalysed by molybdopterin molybdotransferase: Syncc9605_2649.

Reaction sequence 3 (genes listed for only part of it)
1) GTP => Formamidopyrimidine nucleoside triphosphate. Reaction R00428 (Syncc9605_0732), as in step 1 of reaction sequence 1.
2) Formamidopyrimidine nucleoside triphosphate => 2,5-Diaminopyrimidine nucleoside triphosphate. Reaction R05046 (Syncc9605_0732), as in step 2 of reaction sequence 1.
3) 2,5-Diaminopyrimidine nucleoside triphosphate => 2,5-Diamino-6-(5'-triphosphoryl-3',4'-trihydroxy-2'-oxopentyl)-amino-4-oxopyrimidine. Reaction R05048 (Syncc9605_0732), as in step 3 of reaction sequence 1.
4) 2,5-Diamino-6-(5'-triphosphoryl-3',4'-trihydroxy-2'-oxopentyl)-amino-4-oxopyrimidine => 7,8-Dihydroneopterin 3'-triphosphate. Reaction R04639 (Syncc9605_0732), as in step 4 of reaction sequence 1.
5) 7,8-Dihydroneopterin 3'-triphosphate => Dihydroneopterin phosphate. Reaction R04638. No gene is listed for this step.
6) Dihydroneopterin phosphate => 7,8-Dihydroneopterin. Reaction R04621. No gene is listed for this step.
7) 7,8-Dihydroneopterin => 6-(Hydroxymethyl)-7,8-dihydropterin. 7,8-Dihydroneopterin <=> Glycolaldehyde + 6-(Hydroxymethyl)-7,8-dihydropterin (R03504, EC 4.1.2.25). Catalysed by 7,8-dihydroneopterin aldolase/epimerase/oxygenase: Syncc9605_1027.
8) 6-(Hydroxymethyl)-7,8-dihydropterin => 6-Hydroxymethyl-7,8-dihydropterin diphosphate. ATP + 6-(Hydroxymethyl)-7,8-dihydropterin <=> AMP + 6-Hydroxymethyl-7,8-dihydropterin diphosphate (R03503, EC 2.7.6.3). Catalysed by 2-amino-4-hydroxy-6-hydroxymethyldihydropteridine diphosphokinase: Syncc9605_0211.
9) From the product of step 7: 6-(Hydroxymethyl)-7,8-dihydropterin => Dihydropteroate. 6-(Hydroxymethyl)-7,8-dihydropterin + 4-Aminobenzoate <=> Dihydropteroate + H2O (R03066, EC 2.5.1.15). Catalysed by dihydropteroate synthase: Syncc9605_1826.
10) From the product of step 8: 6-Hydroxymethyl-7,8-dihydropterin diphosphate => Dihydropteroate. 6-Hydroxymethyl-7,8-dihydropterin diphosphate + 4-Aminobenzoate <=> Diphosphate + Dihydropteroate (R03067, EC 2.5.1.15). Catalysed by dihydropteroate synthase: Syncc9605_1826.
11) Dihydropteroate => Dihydrofolate. ATP + Dihydropteroate + L-Glutamate <=> ADP + Orthophosphate + Dihydrofolate (R02237, EC 6.3.2.12, 6.3.2.17). Catalysed by dihydrofolate synthase / folylpolyglutamate synthase: Syncc9605_0857.
12) Dihydrofolate <=> Tetrahydrofolate. Reaction R00936 or R00939. No gene is listed for this step.

Further reactions
  GTP => 2,5-Diamino-6-(5-phospho-D-ribosylamino)pyrimidin-4(3H)-one. GTP + 4 H2O <=> Formate + 2,5-Diamino-6-(5-phospho-D-ribosylamino)pyrimidin-4(3H)-one + 2 Orthophosphate (R00425, EC 3.5.4.25). Catalysed by 3,4-dihydroxy 2-butanone 4-phosphate synthase / GTP cyclohydrolase II: Syncc9605_1390.
  7,8-Dihydroneopterin 3'-triphosphate => 6-Pyruvoyltetrahydropterin. 7,8-Dihydroneopterin 3'-triphosphate <=> 6-Pyruvoyltetrahydropterin + Triphosphate (R04286, EC 4.2.3.12). Catalysed by 6-pyruvoyltetrahydropterin/6-carboxytetrahydropterin synthase: Syncc9605_2344, Syncc9605_1005.
  7,8-Dihydroneopterin => 7,8-Dihydroxanthopterin. 7,8-Dihydroneopterin + Oxygen <=> 7,8-Dihydroxanthopterin + Formate + Glycolaldehyde (R11037, EC 1.13.11.81). Catalysed by 7,8-dihydroneopterin aldolase/epimerase/oxygenase: Syncc9605_1027.
  7,8-Dihydroneopterin <=> 7,8-Dihydromonapterin (R11073, EC 5.1.99.8). Catalysed by 7,8-dihydroneopterin aldolase/epimerase/oxygenase: Syncc9605_1027.
  Tetrahydrofolate <=> THF-L-glutamate. ATP + Tetrahydrofolate + L-Glutamate <=> ADP + Orthophosphate + THF-L-glutamate (R00942, EC 6.3.2.17). Catalysed by dihydrofolate synthase / folylpolyglutamate synthase: Syncc9605_0857.
  4a-Hydroxytetrahydrobiopterin => Dihydrobiopterin. 4a-Hydroxytetrahydrobiopterin <=> Dihydrobiopterin + H2O (R04734, EC 4.2.1.96). Catalysed by 4a-hydroxytetrahydrobiopterin dehydratase: Syncc9605_0673.
  Molybdoenzyme molybdenum cofactor => Guanylyl molybdenum cofactor. Molybdoenzyme molybdenum cofactor + GTP <=> Guanylyl molybdenum cofactor + Diphosphate (R11581, EC 2.7.7.77). Catalysed by molybdenum cofactor guanylyltransferase: Syncc9605_2641.
  Chorismate => 4-Amino-4-deoxychorismate. Chorismate + L-Glutamine <=> 4-Amino-4-deoxychorismate + L-Glutamate (R01716, EC 2.6.1.85). Catalysed by para-aminobenzoate synthetase component II: Syncc9605_2446; para-aminobenzoate synthetase component I: Syncc9605_2603.
  THF-polyglutamate <=> THF-polyglutamate. ATP + THF-polyglutamate(n) + L-Glutamate <=> ADP + Orthophosphate + THF-polyglutamate(n+1) (R04241, EC 6.3.2.17). Catalysed by dihydrofolate synthase / folylpolyglutamate synthase: Syncc9605_0857.

This pathway is Folate biosynthesis - Synechococcus sp. CC9605.
KEGG pathway syd00790
Class: Metabolism > Metabolism of cofactors and vitamins

Modules complete in this genome
  Molybdenum cofactor biosynthesis, GTP => molybdenum cofactor (M00880)
  PreQ1 biosynthesis, GTP => 7-Aminomethyl-7-deazaguanine (M00988)
